PheL2_transposed_filled_constrained (YahyaFarooqi/AntiGEM): Nucleotides and nucleic acids
Organism: Bacillus subtilis subsp. subtilis str. 168
5 reactions and 7 genes.
The model file names no subsystems; reactions are grouped by the subsystem or pathway that their identifiers have in BiGG, VMH, KEGG or MetaCyc, so a group may be only a fragment of its pathway.

reaction | equation | compartment | EC | gene rule | PMID
ADADir: Deoxycytidine kinase | ATP + Deoxycytidine → ADP + DCMP + H+ | cytosol | 2.7.1.74, 2.7.1.145, 2.7.1.213 | dck | - Closed in the default model.
PRFGS_1: Phosphoribosylformylglycinamidine synthase | ATP + N2-Formyl-N1-(5-phospho-D-ribosyl)glycinamide + L-Glutamine + H2O → ADP + 2-(Formamido)-N1-(5-phospho-D-ribosyl)acetamidine + L-Glutamate + 2 H+ + Phosphate | cytosol | 6.3.5.3 | purL and purQ and purS | -
PRAIS_1: Phosphoribosylaminoimidazole synthetase | ATP + 2-(Formamido)-N1-(5-phospho-D-ribosyl)acetamidine → ADP + 5-amino-1-(5-phospho-D-ribosyl)imidazole + H+ + Phosphate | cytosol | 6.3.3.1 | purM | -
3NUCLE1: 3  nucleotidase  3  AMP | 3 AMP + H2O → Adenosine + Phosphate | cytosol | 3.1.3.6 | yfkN | -
URIDK2r_copy2: Uridylate kinase (dUMP) | ADP + DUDP → ATP + DUMP | cytosol | 2.7.4.13, 2.7.4.4, 2.7.4.9 | tmk | -